One subsystem of Lactobacillus helveticus H9 (Tjmoutinho/Lactobacillus), a genome-scale metabolic model of Lactobacillus helveticus H9: 4 reactions and 1 gene.
The model file names no subsystems; reactions are grouped by the subsystem or pathway that their identifiers have in BiGG, VMH, KEGG or MetaCyc, so a group may be only a fragment of its pathway.

reaction | equation | compartment | EC | gene rule | PMID
chenodeoxycholoyltaurine amidohydrolase | H2O + Taurochenodeoxycholate ⇌ Taurine + Chenodiol | cytosol | 3.5.1.24, 3.5.1.74 | 767456_._3_._peg_._528 | -
Taurocholate amidohydrolase | H2O + Taurocholate ⇌ Taurine + Cholate | cytosol | 3.5.1.24 | 767456_._3_._peg_._528 | -
Glycocholate amidohydrolase | H2O + Glycocholate ⇌ Glycine + Cholate | cytosol | 3.5.1.24 | 767456_._3_._peg_._528 | -
Glycochenodeoxycholate amidohydrolase | H2O + Glycochenodeoxycholate ⇌ Glycine + Chenodiol | cytosol | 3.5.1.24 | 767456_._3_._peg_._528 | -

Subsystem: Primary bile acid biosynthesis